# Selenocompound metabolism - Mycobacterium tuberculosis variant bovis AF2122/97
KEGG pathway mbo00450
Organism: Mycobacterium tuberculosis variant bovis AF2122/97 (Prokaryotes > Bacteria > Actinomycetota > Mycobacterium)
Derived from the reference map by orthology, which does not show that the pathway is active here.
Class: Metabolism > Metabolism of other amino acids

[Reactions]
  L-Selenocysteine => L-Alanine + Hydrogen selenide. L-Selenocysteine + Reduced acceptor <=> Hydrogen selenide + L-Alanine + Acceptor (R03599, EC 4.4.1.16). Catalysed by cysteine desulfurase / selenocysteine lyase: csd (BQ2027_MB1499).
  Selenate => Adenylyl selenate. ATP + Selenate <=> Diphosphate + Adenylyl selenate (R04929, EC 2.7.7.4). Catalysed by bifunctional enzyme CysN/CysC: cysN (BQ2027_MB1317); sulfate adenylyltransferase subunit 2: cysD (BQ2027_MB1316).
  L-Selenocysteine => L-Selenocystathionine. O-Phosphorylhomoserine + L-Selenocysteine <=> L-Selenocystathionine + Orthophosphate (R04944, EC 2.5.1.48). Catalysed by cystathionine gamma-synthase: metB (BQ2027_MB1108).
  L-Selenocystathionine => Selenohomocysteine. L-Selenocystathionine + H2O <=> Selenohomocysteine + Ammonia + Pyruvate (R04941, EC 4.4.1.13). Catalysed by cysteine-S-conjugate beta-lyase: BQ2027_MB0077, BQ2027_MB2316.
  Selenohomocysteine => L-Selenomethionine. Selenohomocysteine + 5-Methyltetrahydropteroyltri-L-glutamate <=> L-Selenomethionine + Tetrahydropteroyltri-L-glutamate (R09365, EC 2.1.1.13, 2.1.1.14). Catalysed by 5-methyltetrahydrofolate--homocysteine methyltransferase: metH (BQ2027_MB2148C); 5-methyltetrahydropteroyltriglutamate--homocysteine methyltransferase: metE (BQ2027_MB1164C).
  L-Selenomethionine => Selenomethionyl-tRNA(Met). ATP + L-Selenomethionine + tRNA(Met) <=> AMP + Diphosphate + Selenomethionyl-tRNA(Met) (R04773, EC 6.1.1.10). Catalysed by methionyl-tRNA synthetase: metS (BQ2027_MB1034C).
  L-Selenocysteine => L-Selenocystathionine. O-Succinyl-L-homoserine + L-Selenocysteine <=> L-Selenocystathionine + Succinate (R04946, EC 2.5.1.48). Catalysed by cystathionine gamma-synthase: metB.
  Selenite => Hydrogen selenide. Hydrogen selenide + 3 NADP+ + 3 H2O <=> Selenite + 3 NADPH + 5 H+ (R03596, EC 1.8.1.9). Catalysed by thioredoxin reductase (NADPH): trxB1 (BQ2027_MB1506), trxB2 (BQ2027_MB3944).
  Methylselenic acid => Methaneselenol. 2 NADPH + 2 H+ + Methylselenic acid <=> 2 NADP+ + 2 H2O + Methaneselenol (R09372, EC 1.8.1.9). Catalysed by thioredoxin reductase (NADPH): trxB1, trxB2.
